AGORA2 Escherichia coli EC1869: Aminobenzoate degradation
Organism: Escherichia coli EC1869
4 reactions and 7 genes.

reaction | equation | compartment | EC | gene rule | PMID
4 hydroxybenzoate carboxy lyase phenol forming | 4-hydroxybenzoate + H+ ⇌ CO2 + Phenol | cytosol | - | ECEC1869_RS00915 | -
4-Nitrophenyl phosphate phosphohydrolase | 4-nitrophenyl phosphate(2-) + H2O → H+ + phosphate + 4-Hydroxynitrobenzene, p-Nitrophenol | cytosol | 3.1.3.1, 3.1.3.2, 3.1.3.41 | (WP_001301493.1 or ECEC1869_RS22740) or (WP_000114286.1 or WP_000985542.1) | -
ATP:anthranilate N-adenylyltransferase | anthranilate + ATP ⇌ N-Adenylylanthranilate + Diphosphate | cytosol | - | ECEC1869_RS23965 | -
Acylamide aminohydrolase | Benzamide + H2O → benzoate + Ammonium | cytosol | 3.5.1.4 | ECEC1869_RS23570 | -